One subsystem of AGORA2 Mycobacterium abscessus 4S 0206, a genome-scale metabolic model of Mycobacterium abscessus 4S 0206, version 2.01: 3 reactions and 4 genes.
Reactions are grouped by the subsystem they have in other AGORA2 strains.

1. salicylate,NADH:oxygen oxidoreductase, EC 1.14.13.1
   4-Hydroxymethylsalicylate + 2 H+ + NADH + O2 → 4-Hydroxymethylcatechol + CO2 + H2O + NAD+  (cytoplasm)
   Genes: HJ80_RS13965 or HJ80_RS08185 or HJ80_RS00065 or HJ80_RS15140

2. salicylate,NADH:oxygen oxidoreductase, EC 1.14.13.1
   2 H+ + m-Cresotic acid + NADH + O2 → 4-Methylcatechol + CO2 + H2O + NAD+  (cytoplasm)
   Genes: HJ80_RS08185 or HJ80_RS00065 or HJ80_RS15140 or HJ80_RS13965

3. salicylate,NADH:oxygen oxidoreductase, EC 1.14.13.1
   3-Methylsalicylate + 2 H+ + NADH + O2 → 3-Methylcatechol + CO2 + H2O + NAD+  (cytoplasm)
   Genes: HJ80_RS15140 or HJ80_RS00065 or HJ80_RS08185 or HJ80_RS13965

Genes: HJ80_RS13965, HJ80_RS08185, HJ80_RS00065, HJ80_RS15140

Subsystem: Naphthalene degradation